Organism: Escherichia coli
Category: Metabolic

Description
Phospholipids are membrane components in E. coli. The major phospholipids of E. coli are phosphatidylethanolamine, phosphatidylglycerol and cardiolipin. All phospholipids contain sn-glycerol-3-phosphate esterified with fatty acids at the sn-1 and sn-2 positions. The reaction starts from a glycerone phosphate (dihydroxyacetone phosphate) produced in glycolysis. The glycerone phosphate is transformed to a sn-glycerol 3-phosphate (glycerol 3 phosphate) by NADPH driven glycerol-3-phosphate dehydrogenase. Sn-glycerol 3-phosphate is transformed to a 1-acyl-sn-glycerol 3-phosphate(1-oleyl-2-lyso-phosphatidate , 1-palmitoylglycerol 3-phosphate , 1-stearoyl-sn-glycerol 3-phosphate). This can be achieve by a sn-glycerol-3-phosphate 1-0-acyltransferase that interacts either with a long-chain acyl-CoA or with an acyl-[acp]. The 1-acyl-sn-glycerol 3-phosphate is transformed into a 1,2-diacyl-sn-glycerol 3-phosphate through a 1-acylglycerol-3-phosphate O-acyltransferase. This compound is then converted into a CPD-diacylglycerol through a CTP (phosphatidate cytididyltransferase. CPD-diacylglycerol can be transformed either to a L-1-phosphatidylserine or a L-1-phosphatidylglycerol-phosphate through a phosphatidylserine synthase or a phosphatidylglycerophosphate synthase respectively. The L-1-phosphatidylserine transforms into L-1-phosphatidylethanolamine through a phosphatidylserine decarboxylase, o the other hand L-1-phosphatidylglycerol-phosphate gets transformed into a L-1-phosphatidyl-glycerol through a phosphatidylglycerophosphatase. These 2 products combines produce a cardiolipin and a ethanolamine. The L-1 phosphatidyl-glycerol can also interact with cardiolipin synthase resulting in a glycerol and a cardiolipin.

Reactions among these elements
1. Dihydroxyacetone phosphate + Hydrogen Ion + NADPH => NADP + Glycerol 3-phosphate; enzyme: glycerol-3-phosphate dehydrogenase (aerobic) (gpsA)
2. CDP-DG(15:0/16:1(11Z)) + Glycerol 3-phosphate => PGP(15:0/16:1(11Z)) + Hydrogen Ion + Cytidine monophosphate; enzyme: CDP-diacylglycerol--glycerol-3-phosphate 3-phosphatidyltransferase
3. Pentadecanoyl-CoA + Glycerol 3-phosphate => Coenzyme A + LysoPA(15:0/0:0); enzyme: Glycerol-3-phosphate acyltransferase, glycerol-3-phosphate acyltransferase (plsB)

Proteins
Glycerol-3-phosphate dehydrogenase [NAD(P)+] (gpsA, P0A6S7); Glycerol-3-phosphate acyltransferase (plsB, P0A7A7); 1-acyl-sn-glycerol-3-phosphate acyltransferase (plsC, P26647); Phosphatidate cytidylyltransferase (cdsA, P0ABG1); CDP-diacylglycerol--serine O-phosphatidyltransferase (pssA, P23830); Phosphatidylserine decarboxylase proenzyme (psd, P0A8K1); CDP-diacylglycerol--glycerol-3-phosphate 3-phosphatidyltransferase (pgsA, P0ABF8); Phosphatidylglycerophosphatase B (pgpB, P0A924); Phosphatidylglycerophosphatase A (pgpA, P18200); Cardiolipin synthase C (clsC, P75919)

Metabolites
CDP-DG(15:0/16:1(11Z)); Cytidine monophosphate; Cytidine triphosphate; DG(15:0/16:1(11Z)/0:0); Dihydroxyacetone phosphate; Ethanolamine; Glycerol 3-phosphate; L-Serine; LysoPA(15:0/0:0); NADP; NADPH; PE(15:0/16:1(11Z)); Pentadecanoyl-CoA; PG(15:0/16:1(11Z)); PGP(15:0/16:1(11Z)); PS(15:0/16:1(11Z))

References
PMID 26443744

Pathway: Phospholipid Biosynthesis CL(15:0/16:1(11Z)/16:1(11Z)/25:1(9Z)) (PW761001)